One subsystem of bin7.fa_assembly.RAST.mdl (vicru93/Community-scale-metabolic-modelling-in-AD), a genome-scale metabolic model of an organism or community that the file does not name: 9 reactions and 6 genes.
The model file names no subsystems; reactions are grouped by the subsystem or pathway that their identifiers have in BiGG, VMH, KEGG or MetaCyc, so a group may be only a fragment of its pathway.

reaction | equation | compartment | EC | gene rule | PMID
ATP:2-amino-4-hydroxy-6-hydroxymethyl-7,8-dihydropteridine 6'-pyrophosphotransferase | ATP + 6-hydroxymethyl dihydropterin => AMP + H+ + 2-Amino-4-hydroxy-6-hydroxymethyl-7-8-dihydropteridinediphosphate | cytosol | 2.7.6.3 | bin7.fa_assembly.RAST.CDS.1680 and bin7.fa_assembly.RAST.CDS.1680_mRNA | -
2-amino-4-hydroxy-6-hydroxymethyl-7,8-dihydropteridine-diphosphate:4-aminobenzoate 2-amino-4-hydroxydihydropteridine-6-methenyltransferase | ABEE + 2-Amino-4-hydroxy-6-hydroxymethyl-7-8-dihydropteridinediphosphate => PPi + H+ + Dihydropteroate | cytosol | 2.5.1.15 | (bin7.fa_assembly.RAST.CDS.1678_mRNA and bin7.fa_assembly.RAST.CDS.1678) or (bin7.fa_assembly.RAST.CDS.1680 and bin7.fa_assembly.RAST.CDS.1680_mRNA) | -
2-amino-4-hydroxy-6-hydroxymethyl-7,8-dihydropteridine:4-aminobenzoate 2-amino-4-hydroxydihydropteridine-6-methenyltransferase | ABEE + 6-hydroxymethyl dihydropterin <=> H2O + Dihydropteroate | cytosol | 2.5.1.15 | (bin7.fa_assembly.RAST.CDS.1678_mRNA and bin7.fa_assembly.RAST.CDS.1678) or (bin7.fa_assembly.RAST.CDS.1680 and bin7.fa_assembly.RAST.CDS.1680_mRNA) | -
7,8-dihydropteroate:L-glutamate ligase (ADP-forming) | ATP + L-Glutamate + Dihydropteroate => ADP + Phosphate + H+ + Dihydrofolate | cytosol | 6.3.2.12, 6.3.2.17 | bin7.fa_assembly.RAST.CDS.312 | -
GTP 8,9-hydrolase | H2O + GTP => Formamidopyrimidine nucleoside triphosphate | cytosol | 3.5.4.16 | bin7.fa_assembly.RAST.CDS.1223 | -
formamidopyrimidine nucleoside triphosphate amidohydrolase | H2O + Formamidopyrimidine nucleoside triphosphate <=> Formate + H+ + 2,5-Diaminopyrimidine nucleoside triphosphate | cytosol | 3.5.4.16 | bin7.fa_assembly.RAST.CDS.1223 | -
2,5-Diaminopyrimidine nucleoside triphosphate mutase | 2,5-Diaminopyrimidine nucleoside triphosphate <=> 2,5-Diamino-6-(5'-triphosphoryl-3',4'-trihydroxy-2'-oxopentyl)- amino-4-oxopyrimidine | cytosol | 3.5.4.16 | bin7.fa_assembly.RAST.CDS.1223 | -
2-Amino-4-hydroxy-6-(erythro-1,2,3-trihydroxypropyl) dihydropteridine triphosphate hydrolase | 2,5-Diamino-6-(5'-triphosphoryl-3',4'-trihydroxy-2'-oxopentyl)- amino-4-oxopyrimidine => H2O + 7,8-Dihydroneopterin 3'-triphosphate | cytosol | 3.5.4.16 | bin7.fa_assembly.RAST.CDS.1223 | -
Tetrahydrofolate:L-glutamate gamma-ligase (ADP-forming) | ATP + L-Glutamate + Tetrahydrofolate => ADP + Phosphate + H+ + THF-L-glutamate | cytosol | 6.3.2.17 | bin7.fa_assembly.RAST.CDS.312 | -

Genes: bin7.fa_assembly.RAST.CDS.1678_mRNA, bin7.fa_assembly.RAST.CDS.1678, bin7.fa_assembly.RAST.CDS.1680, bin7.fa_assembly.RAST.CDS.1680_mRNA, bin7.fa_assembly.RAST.CDS.1223, bin7.fa_assembly.RAST.CDS.312

Subsystem: Folate biosynthesis